Pathway: Metabolic pathways - Cellulomonas xiejunii (part 6 of 7)
KEGG pathway cxie01100
Organism: Cellulomonas xiejunii (Prokaryotes > Bacteria > Actinomycetota > Cellulomonas)
Genes are placed on KEGG's reference pathway by orthology. The organism may not use every step.

Further reactions:
- IMP <=> GMP. IMP + Ammonia + NADP+ <=> GMP + NADPH + H+ (R01134, EC 1.7.1.7). Catalysed by GMP reductase: NP048_08555.
- Dimethylallyl diphosphate <=> tRNA containing 6-isopentenyladenosine. Dimethylallyl diphosphate + tRNA adenine <=> Diphosphate + tRNA containing 6-isopentenyladenosine (R01122, EC 2.5.1.75). Catalysed by tRNA dimethylallyltransferase: miaA (NP048_07740).
- 3-Methyl-2-oxobutanoic acid <=> L-Valine. L-Valine + Pyruvate <=> 3-Methyl-2-oxobutanoic acid + L-Alanine (R01215, EC 2.6.1.66). Catalysed by alanine-synthesizing transaminase: NP048_03715.
- 3-Methyl-2-oxobutanoic acid <=> [Dihydrolipoyllysine-residue (2-methylpropanoyl)transferase] S-(2-methylpropanoyl)dihydrolipoyllysine. 3-Methyl-2-oxobutanoic acid + Enzyme N6-(lipoyl)lysine <=> [Dihydrolipoyllysine-residue (2-methylpropanoyl)transferase] S-(2-methylpropanoyl)dihydrolipoyllysine + CO2 (R01701, EC 1.2.4.4). Catalysed by 2-oxoisovalerate dehydrogenase E1 component subunit alpha: pdhA; 2-oxoisovalerate dehydrogenase E1 component subunit beta: NP048_17635.
- 2-Oxobutanoate <=> Propanoyl-CoA. 2-Oxobutanoate + CoA <=> Propanoyl-CoA + Formate (R06987, EC 2.3.1.54). Catalysed by formate C-acetyltransferase: pflB.
- 2-Oxobutanoate <=> 2-(alpha-Hydroxypropyl)thiamine diphosphate. 2-Oxobutanoate + Thiamin diphosphate <=> 2-(alpha-Hydroxypropyl)thiamine diphosphate + CO2 (R10996, EC 1.2.4.4). Catalysed by 2-oxoisovalerate dehydrogenase E1 component subunit alpha: pdhA; 2-oxoisovalerate dehydrogenase E1 component subunit beta: NP048_17635.
- 2-(alpha-Hydroxypropyl)thiamine diphosphate <=> Enzyme N6-(S-propyldihydrolipoyl)lysine. 2-(alpha-Hydroxypropyl)thiamine diphosphate + Enzyme N6-(lipoyl)lysine <=> Enzyme N6-(S-propyldihydrolipoyl)lysine + Thiamin diphosphate (R10997, EC 1.2.4.4). Catalysed by 2-oxoisovalerate dehydrogenase E1 component subunit alpha: pdhA; 2-oxoisovalerate dehydrogenase E1 component subunit beta: NP048_17635.
- (S)-3-Methyl-2-oxopentanoic acid <=> [Dihydrolipoyllysine-residue (2-methylpropanoyl)transferase] S-(2-methylbutanoyl)dihydrolipoyllysine. (S)-3-Methyl-2-oxopentanoic acid + Enzyme N6-(lipoyl)lysine <=> [Dihydrolipoyllysine-residue (2-methylpropanoyl)transferase] S-(2-methylbutanoyl)dihydrolipoyllysine + CO2 (R04225, EC 1.2.4.4). Catalysed by 2-oxoisovalerate dehydrogenase E1 component subunit alpha: pdhA; 2-oxoisovalerate dehydrogenase E1 component subunit beta: NP048_17635.
- (S)-2-Methylbutanoyl-CoA <=> [Dihydrolipoyllysine-residue (2-methylpropanoyl)transferase] S-(2-methylbutanoyl)dihydrolipoyllysine. (S)-2-Methylbutanoyl-CoA + Enzyme N6-(dihydrolipoyl)lysine <=> CoA + [Dihydrolipoyllysine-residue (2-methylpropanoyl)transferase] S-(2-methylbutanoyl)dihydrolipoyllysine (R03174, EC 2.3.1.168). Catalysed by 2-oxoisovalerate dehydrogenase E2 component (dihydrolipoyl transacylase): NP048_17630.
- alpha-D-Glucose <=> D-Fructose (R00878, EC 5.3.1.5). Catalysed by xylose isomerase: xylA (NP048_03495).
- D-Fructose <=> D-Fructose 6-phosphate. ATP + D-Fructose <=> ADP + D-Fructose 6-phosphate (R00760, EC 2.7.1.4). Catalysed by fructokinase: NP048_04960.
- D-Fructose 1-phosphate <=> Glycerone phosphate. D-Fructose 1-phosphate <=> Glycerone phosphate + D-Glyceraldehyde (R02568, EC 4.1.2.13). Catalysed by fructose-bisphosphate aldolase, class II: fbaA.
- alpha-D-Glucose <=> beta-D-Glucose (R01602, EC 5.1.3.3). Catalysed by aldose 1-epimerase: NP048_00825, NP048_06180.
- beta-D-Glucose <=> beta-D-Glucose 6-phosphate. ATP + beta-D-Glucose <=> ADP + beta-D-Glucose 6-phosphate (R01600, EC 2.7.1.2). Catalysed by glucokinase: NP048_06535, NP048_10500.
- beta-D-Glucose <=> beta-D-Glucose 6-phosphate. Polyphosphate + beta-D-Glucose <=> Polyphosphate + beta-D-Glucose 6-phosphate (R02187, EC 2.7.1.63). Catalysed by polyphosphate glucokinase: NP048_10770, NP048_13250.
- alpha-D-Glucose <=> Dextrin. Dextrin + H2O <=> D-Glucose + Dextrin (R01791, EC 3.2.1.10). Catalysed by oligo-1,6-glucosidase: NP048_05825.
- alpha-D-Glucose 6-phosphate <=> alpha-D-Glucose. Protein N(pi)-phospho-L-histidine + D-Glucose <=> Protein histidine + alpha-D-Glucose 6-phosphate (R02738, EC 2.7.1.199). Catalysed by sugar PTS system EIIA component: NP048_06805.
- CTP <=> CMP. CTP + H2O <=> CMP + Diphosphate (R00515, EC 3.6.1.-). Catalysed by nucleoside triphosphate pyrophosphatase: NP048_05280.
- CMP <=> Cytidine. CMP + H2O <=> Cytidine + Orthophosphate (R00511, EC 3.1.3.5). Catalysed by 5'-nucleotidase: NP048_15300.
- Cytidine <=> Uridine. Cytidine + H2O <=> Uridine + Ammonia (R01878, EC 3.5.4.5). Catalysed by cytidine deaminase: NP048_05225.
- CMP <=> Cytidine. ATP + Cytidine <=> ADP + CMP (R00513, EC 2.7.1.48). Catalysed by uridine kinase: NP048_12805, NP048_15910.
- CMP <=> Cytidine. UTP + Cytidine <=> UDP + CMP (R00516). Catalysed by uridine kinase: NP048_12805, NP048_15910.
- CMP <=> Cytidine. GTP + Cytidine <=> GDP + CMP (R00517, EC 2.7.1.48). Catalysed by uridine kinase: NP048_12805, NP048_15910.
- CMP <=> Cytidine. dATP + Cytidine <=> dADP + CMP (R01548). Catalysed by uridine kinase: NP048_12805, NP048_15910.
- CMP <=> Cytidine. dGTP + Cytidine <=> dGDP + CMP (R02091). Catalysed by uridine kinase: NP048_12805, NP048_15910.
- CMP <=> Cytidine. dCTP + Cytidine <=> dCDP + CMP (R02371). Catalysed by uridine kinase: NP048_12805, NP048_15910.
- CMP <=> Cytidine. dUTP + Cytidine <=> dUDP + CMP (R02372). Catalysed by uridine kinase: NP048_12805, NP048_15910.
- CDP <=> CMP. ATP + CMP <=> ADP + CDP (R00512, EC 2.7.4.25). Catalysed by CMP/dCMP kinase: cmk (NP048_09780).
- dCTP <=> dCMP. dCTP + H2O <=> dCMP + Diphosphate (R01668, EC 3.6.1.12). Catalysed by dCTP diphosphatase: NP048_16950.
- dCTP <=> dUTP. dCTP + H2O <=> dUTP + Ammonia (R02325, EC 3.5.4.13). Catalysed by dCTP deaminase: dcd (NP048_00815).
- dUDP <=> dUMP. ATP + dUMP <=> ADP + dUDP (R02098, EC 2.7.4.9). Catalysed by dTMP kinase: tmk.
- dUTP <=> UTP. UTP + Formate <=> dUTP + CO2 + H2O (R11635, EC 1.1.98.6). Catalysed by ribonucleoside-triphosphate reductase (formate): NP048_14005.
- CTP <=> dCTP. CTP + Formate <=> dCTP + CO2 + H2O (R11636, EC 1.1.98.6). Catalysed by ribonucleoside-triphosphate reductase (formate): NP048_14005.
- L-Serine <=> D-Serine (R00589, EC 5.1.1.10). Catalysed by amino-acid racemase: NP048_04790.
- L-Serine <=> L-Cysteine. L-Serine + Hydrogen sulfide <=> L-Cysteine + H2O (R00891, EC 4.2.1.22). Catalysed by cystathionine beta-synthase: NP048_04770.
- L-Serine <=> 5,10-Methylenetetrahydromethanopterin. L-Serine + 5,6,7,8-Tetrahydromethanopterin <=> 5,10-Methylenetetrahydromethanopterin + Glycine + H2O (R09099, EC 2.1.2.1). Catalysed by glycine hydroxymethyltransferase: NP048_12665.
- Chitobiose <=> N-Acetyl-D-glucosamine. Chitobiose + H2O <=> 2 N-Acetyl-D-glucosamine (R00022, EC 3.2.1.52). Catalysed by beta-N-acetylhexosaminidase: NP048_18455; hexosaminidase: NP048_04390.
- Uroporphyrinogen I <=> Coproporphyrinogen I. Uroporphyrinogen I <=> Coproporphyrinogen I + 4 CO2 (R04972, EC 4.1.1.37). Catalysed by uroporphyrinogen decarboxylase: hemE.
- Heme <=> Heme O. Heme + H2O + trans,trans-Farnesyl diphosphate <=> Heme O + Diphosphate (R07411, EC 2.5.1.141). Catalysed by heme o synthase: NP048_09815.
- Heme O <=> Heme A. Heme O + H2O + 2 Acceptor <=> Heme A + 2 Reduced acceptor (R07412, EC 1.17.99.9). Catalysed by heme a synthase: NP048_08285.
- Heme <=> Biliverdin. Heme + 6 Reduced ferredoxin + 3 Oxygen + 6 H+ <=> Biliverdin + Fe2+ + CO + 6 Oxidized ferredoxin + 3 H2O (R11579, EC 1.14.15.20). Catalysed by heme oxygenase (biliverdin-producing, ferredoxin): NP048_05415.
- Hydroxyproline <=> L-1-Pyrroline-3-hydroxy-5-carboxylate. Hydroxyproline + NAD+ <=> L-1-Pyrroline-3-hydroxy-5-carboxylate + NADH + H+ (R03291, EC 1.5.1.2). Catalysed by pyrroline-5-carboxylate reductase: proC.
- Hydroxyproline <=> L-1-Pyrroline-3-hydroxy-5-carboxylate. Hydroxyproline + NADP+ <=> L-1-Pyrroline-3-hydroxy-5-carboxylate + NADPH + H+ (R03293, EC 1.5.1.2). Catalysed by pyrroline-5-carboxylate reductase: proC.
- alpha-D-Ribose 1-phosphate <=> D-Ribose 5-phosphate (R01057, EC 5.4.2.2). Catalysed by phosphoglucomutase: pgm.
- UMP <=> UTP. UTP + H2O <=> UMP + Diphosphate (R00662, EC 3.6.1.-). Catalysed by nucleoside triphosphate pyrophosphatase: NP048_05280.
- UMP <=> Uridine. UMP + H2O <=> Uridine + Orthophosphate (R00963, EC 3.1.3.5). Catalysed by 5'-nucleotidase: NP048_15300.
- UMP <=> Uracil. UMP + Diphosphate <=> Uracil + 5-Phospho-alpha-D-ribose 1-diphosphate (R00966, EC 2.4.2.9). Catalysed by uracil phosphoribosyltransferase: upp (NP048_02725); pyrimidine operon attenuation protein / uracil phosphoribosyltransferase: pyrR (NP048_09325).
- UMP <=> Uridine. UTP + Uridine <=> UDP + UMP (R00967). Catalysed by uridine kinase: NP048_12805, NP048_15910.
- UMP <=> Uridine. GTP + Uridine <=> GDP + UMP (R00968, EC 2.7.1.48). Catalysed by uridine kinase: NP048_12805, NP048_15910.
- UMP <=> Uridine. ITP + Uridine <=> IDP + UMP (R00970). Catalysed by uridine kinase: NP048_12805, NP048_15910.
- UMP <=> Uridine. dGTP + Uridine <=> dGDP + UMP (R01880). Catalysed by uridine kinase: NP048_12805, NP048_15910.
- UMP <=> Uridine. dTTP + Uridine <=> dTDP + UMP (R02097). Catalysed by uridine kinase: NP048_12805, NP048_15910.
- UMP <=> Uridine. dCTP + Uridine <=> dCDP + UMP (R02327). Catalysed by uridine kinase: NP048_12805, NP048_15910.
- UMP <=> Uridine. dUTP + Uridine <=> dUDP + UMP (R02332). Catalysed by uridine kinase: NP048_12805, NP048_15910.
- Thiamin diphosphate <=> Thiamin monophosphate. Thiamin diphosphate + H2O <=> Thiamin monophosphate + Orthophosphate (R00615, EC 3.6.1.-). Catalysed by ribosome biogenesis GTPase / thiamine phosphate phosphatase: rsgA.
- Thiamin diphosphate <=> Thiamin triphosphate. Thiamin diphosphate + ADP <=> Thiamin triphosphate + AMP (R11319, EC 2.7.4.3). Catalysed by adenylate kinase: NP048_13300.
- Inositol 1-phosphate <=> myo-Inositol. Inositol 1-phosphate + H2O <=> myo-Inositol + Orthophosphate (R01185, EC 3.1.3.25). Catalysed by myo-inositol-1(or 4)-monophosphatase: NP048_08455.
- myo-Inositol <=> 2,4,6/3,5-Pentahydroxycyclohexanone. myo-Inositol + NAD+ <=> 2,4,6/3,5-Pentahydroxycyclohexanone + NADH + H+ (R01183, EC 1.1.1.18). Catalysed by myo-inositol 2-dehydrogenase / D-chiro-inositol 1-dehydrogenase: NP048_00875.
- 1-Phosphatidyl-D-myo-inositol <=> Phosphatidyl-myo-inositol monomannoside. GDP-D-mannose + 1-Phosphatidyl-D-myo-inositol <=> GDP + Phosphatidyl-myo-inositol monomannoside (R12038, EC 2.4.1.345). Catalysed by phosphatidyl-myo-inositol alpha-mannosyltransferase: NP048_09060.
- 2-Polyprenyl-6-methoxy-1,4-benzoquinone <=> 2-Polyprenyl-3-methyl-6-methoxy-1,4-benzoquinone. 2-Polyprenyl-6-methoxy-1,4-benzoquinone + S-Adenosyl-L-methionine <=> 2-Polyprenyl-3-methyl-6-methoxy-1,4-benzoquinone + S-Adenosyl-L-homocysteine (R08774). Catalysed by demethylmenaquinone methyltransferase / 2-methoxy-6-polyprenyl-1,4-benzoquinol methylase: NP048_13760.
- Links Ubiquinol and Ubiquinone. 2 Ubiquinol + Oxygen + 4 H+ <=> 2 Ubiquinone + 2 H2O + 4 H+ (R11325, EC 7.1.1.7). Catalysed by cytochrome bd ubiquinol oxidase subunit I: NP048_11510; cytochrome bd ubiquinol oxidase subunit II: cydB (NP048_11515).
- meso-2,6-Diaminoheptanedioate <=> UDP-N-acetylmuramoyl-L-alanyl-gamma-D-glutamyl-meso-2,6-diaminopimelate. ATP + UDP-N-acetylmuramoyl-L-alanyl-D-glutamate + meso-2,6-Diaminoheptanedioate <=> ADP + Orthophosphate + UDP-N-acetylmuramoyl-L-alanyl-gamma-D-glutamyl-meso-2,6-diaminopimelate (R02788, EC 6.3.2.13). Catalysed by UDP-N-acetylmuramoyl-L-alanyl-D-glutamate--2,6-diaminopimelate ligase: NP048_07900.
- UDP-N-acetylmuramoyl-L-alanyl-gamma-D-glutamyl-meso-2,6-diaminopimelate <=> UDP-N-acetylmuramoyl-L-alanyl-D-glutamyl-6-carboxy-L-lysyl-D-alanyl-D-alanine. ATP + UDP-N-acetylmuramoyl-L-alanyl-gamma-D-glutamyl-meso-2,6-diaminopimelate + D-Alanyl-D-alanine <=> ADP + Orthophosphate + UDP-N-acetylmuramoyl-L-alanyl-D-glutamyl-6-carboxy-L-lysyl-D-alanyl-D-alanine (R04617, EC 6.3.2.10). Catalysed by UDP-N-acetylmuramoyl-tripeptide--D-alanyl-D-alanine ligase: NP048_07905.
- UDP-N-acetylmuramoyl-L-alanyl-D-glutamyl-6-carboxy-L-lysyl-D-alanyl-D-alanine <=> Undecaprenyl-diphospho-N-acetylmuramoyl-L-alanyl-D-glutamyl-meso-2,6-diaminopimeloyl-D-alanyl-D-alanine. UDP-N-acetylmuramoyl-L-alanyl-D-glutamyl-6-carboxy-L-lysyl-D-alanyl-D-alanine + di-trans,poly-cis-Undecaprenyl phosphate <=> UMP + Undecaprenyl-diphospho-N-acetylmuramoyl-L-alanyl-D-glutamyl-meso-2,6-diaminopimeloyl-D-alanyl-D-alanine (R05630, EC 2.7.8.13). Catalysed by phospho-N-acetylmuramoyl-pentapeptide-transferase: mraY (NP048_07910).
- Sucrose <=> D-Glucose + D-Fructose. Sucrose + H2O <=> D-Fructose + D-Glucose (R00801, EC 3.2.1.10, 3.2.1.20, 3.2.1.26). Catalysed by oligo-1,6-glucosidase: NP048_05825; alpha-glucosidase: NP048_11055; beta-fructofuranosidase: NP048_16580.
- Sucrose <=> D-Glucose 1-phosphate. Sucrose + Orthophosphate <=> D-Fructose + D-Glucose 1-phosphate (R00803, EC 2.4.1.7). Catalysed by sucrose phosphorylase: gtfA (NP048_17550).
- UDP-glucose <=> alpha,alpha'-Trehalose 6-phosphate. UDP-glucose + alpha-D-Glucose 6-phosphate <=> UDP + alpha,alpha'-Trehalose 6-phosphate (R02737, EC 2.4.1.15). Catalysed by trehalose 6-phosphate synthase: NP048_03635.
- alpha,alpha'-Trehalose 6-phosphate <=> alpha,alpha-Trehalose. alpha,alpha'-Trehalose 6-phosphate + H2O <=> alpha,alpha-Trehalose + Orthophosphate (R02778, EC 3.1.3.12). Catalysed by trehalose 6-phosphate phosphatase: otsB (NP048_03630).
- Cellulose <=> Cellobiose. Cellulose + H2O <=> Cellulose + Cellobiose (R02886, EC 3.2.1.91). Catalysed by cellulose 1,4-beta-cellobiosidase: NP048_09615.
- Cellobiose <=> D-Glucose. Cellobiose + H2O <=> 2 D-Glucose (R00306, EC 3.2.1.21). Catalysed by beta-glucosidase: NP048_15545; beta-glucosidase: NP048_00935, NP048_05550.
- Cellobiose <=> D-Glucose 1-phosphate. Cellobiose + Orthophosphate <=> D-Glucose 1-phosphate + D-Glucose (R00952, EC 2.4.1.20). Catalysed by cellobiose phosphorylase: NP048_00820.
- Cellulose <=> Cellodextrin. Cellulose + H2O <=> Cellulose + Cellodextrin (R11307, EC 3.2.1.4). Catalysed by endoglucanase: NP048_00100, NP048_02030, NP048_07530, NP048_09620, NP048_14840, NP048_14845, NP048_18450, NP048_18505.
- Cellodextrin <=> Cellobiose. Cellodextrin + (n-2) H2O <=> (n-2) D-Glucose + Cellobiose (R02887, EC 3.2.1.21). Catalysed by beta-glucosidase: NP048_15545; beta-glucosidase: NP048_00935, NP048_05550.
- Cellodextrin <=> Cellobiose (R11308, EC 3.2.1.4, 3.2.1.91). Catalysed by endoglucanase: NP048_00100, NP048_02030, NP048_07530, NP048_09620, NP048_14840, NP048_14845, NP048_18450, NP048_18505; cellulose 1,4-beta-cellobiosidase: NP048_09615.
- beta-D-Glucoside <=> D-Glucose. beta-D-Glucoside + H2O <=> D-Glucose + ROH (R03527, EC 3.2.1.21). Catalysed by beta-glucosidase: NP048_15545; beta-glucosidase: NP048_00935, NP048_05550.
- L-Arabinose <=> L-Ribulose (R01761, EC 5.3.1.4). Catalysed by L-arabinose isomerase: araA (NP048_13930).
- O-Succinyl-L-homoserine <=> 2-Oxobutanoate. O-Succinyl-L-homoserine + H2O <=> 2-Oxobutanoate + Succinate + Ammonia (R00999, EC 2.5.1.48). Catalysed by cystathionine gamma-synthase: NP048_04840, NP048_11650.
- O-Succinyl-L-homoserine <=> L-Homocysteine. O-Succinyl-L-homoserine + Hydrogen sulfide <=> L-Homocysteine + Succinate (R01288, EC 2.5.1.48, 2.5.1.-). Catalysed by cystathionine gamma-synthase: NP048_04840, NP048_11650; O-succinylhomoserine sulfhydrylase: NP048_15100.
- (Indol-3-yl)acetamide <=> Indole-3-acetate. (Indol-3-yl)acetamide + H2O <=> Indole-3-acetate + Ammonia (R03096, EC 3.5.1.4). Catalysed by amidase: NP048_14065.
- 3-Hydroxyanthranilate <=> Cinnavalininate. 2 3-Hydroxyanthranilate + 4 Oxygen <=> Cinnavalininate + 2 Superoxide + 2 Hydrogen peroxide + 2 H+ (R02670, EC 1.11.1.6). Catalysed by catalase: NP048_08060.
- Nicotinate D-ribonucleotide <=> Nicotinate. Nicotinate D-ribonucleotide + Diphosphate + ADP + Orthophosphate <=> Nicotinate + 5-Phospho-alpha-D-ribose 1-diphosphate + ATP + H2O + H+ (R01724, EC 6.3.4.21). Catalysed by nicotinate phosphoribosyltransferase: NP048_06575, NP048_06725.
- Nicotinate <=> Nicotinamide. Nicotinamide + H2O <=> Nicotinate + Ammonia (R01268, EC 3.5.1.19). Catalysed by nicotinamidase/pyrazinamidase: NP048_06720.
- Nicotinate D-ribonucleotide <=> Deamino-NAD+. Deamino-NAD+ + H2O <=> AMP + Nicotinate D-ribonucleotide (R03004, EC 3.6.1.22). Catalysed by NAD+ diphosphatase: nudC (NP048_12510).
- Nicotinate D-ribonucleotide <=> Nicotinate D-ribonucleoside. Nicotinate D-ribonucleotide + H2O <=> Nicotinate D-ribonucleoside + Orthophosphate (R03346, EC 3.1.3.5). Catalysed by 5'-nucleotidase: NP048_15300.
- Nicotinate D-ribonucleoside <=> Nicotinate. Nicotinate D-ribonucleoside + Orthophosphate <=> Nicotinate + alpha-D-Ribose 1-phosphate + H+ (R02295, EC 2.4.2.1). Catalysed by purine-nucleoside phosphorylase: NP048_05260.
- NAD+ <=> NADP+. ATP + NAD+ <=> ADP + NADP+ (R00104, EC 2.7.1.23). Catalysed by NAD+ kinase: NP048_08245.
- NAD+ <=> Nicotinamide. NAD+ + Histone N6-acetyl-L-lysine + H2O <=> Nicotinamide + Histone-L-lysine + O-Acetyl-ADP-ribose + H+ (R10633, EC 2.3.1.286). Catalysed by NAD-dependent protein deacetylase/lipoamidase: NP048_15955.
- NAD+ <=> Nicotinamide. NAD+ + Protein N6-acetyl-L-lysine + H2O <=> Nicotinamide + Protein lysine + O-Acetyl-ADP-ribose + H+ (R10634, EC 2.3.1.286). Catalysed by NAD-dependent protein deacetylase/lipoamidase: NP048_15955.
- NAD+ <=> NADP+. NADPH + NAD+ + H+ <=> NADP+ + NADH + H+ (R13176, EC 7.1.1.1). Catalysed by proton-translocating NAD(P)+ transhydrogenase subunit alpha: NP048_04665; proton-translocating NAD(P)+ transhydrogenase subunit beta: pntB (NP048_04670).
- dGDP <=> dGTP. dGTP + Pyruvate <=> dGDP + Phosphoenolpyruvate (R01858, EC 2.7.1.40). Catalysed by pyruvate kinase: pyk.
- dGDP <=> dGMP. ATP + dGMP <=> ADP + dGDP (R02090, EC 2.7.4.8). Catalysed by guanylate kinase: gmk.
- dCDP <=> dCMP. ATP + dCMP <=> ADP + dCDP (R01665, EC 2.7.4.25). Catalysed by CMP/dCMP kinase: cmk.
- dCDP <=> dCMP. dCDP + H2O <=> dCMP + Orthophosphate (R01667, EC 3.6.1.12). Catalysed by dCTP diphosphatase: NP048_16950.
- Links Enzyme N6-(lipoyl)lysine + 4-Methyl-2-oxopentanoate and [Dihydrolipoyllysine-residue (2-methylpropanoyl)transferase] S-(3-methylbutanoyl)dihydrolipoyllysine. 4-Methyl-2-oxopentanoate + Enzyme N6-(lipoyl)lysine <=> [Dihydrolipoyllysine-residue (2-methylpropanoyl)transferase] S-(3-methylbutanoyl)dihydrolipoyllysine + CO2 (R01702, EC 1.2.4.4). Catalysed by 2-oxoisovalerate dehydrogenase E1 component subunit alpha: pdhA; 2-oxoisovalerate dehydrogenase E1 component subunit beta: NP048_17635.
- 1,4-beta-D-Mannan <=> D-Mannose. 1,4-beta-D-Mannan + (n-1) H2O <=> n D-Mannose (R01332, EC 3.2.1.78). Catalysed by mannan endo-1,4-beta-mannosidase: NP048_14230.
- L-Alanine <=> Pyruvate. L-Alanine + NAD+ + H2O <=> Pyruvate + Ammonia + NADH + H+ (R00396, EC 1.4.1.1). Catalysed by alanine dehydrogenase: ald (NP048_10245).
- L-Alanine <=> D-Alanine (R00401, EC 5.1.1.1). Catalysed by alanine racemase: alr (NP048_02975), alr (NP048_13165).
- 2,3-Dihydroxytoluene <=> 2-Hydroxy-6-keto-2,4-heptadienoate. 2,3-Dihydroxytoluene + Oxygen <=> 2-Hydroxy-6-keto-2,4-heptadienoate (R04089, EC 1.13.11.2). Catalysed by catechol 2,3-dioxygenase: NP048_16735.
- L-Citrulline <=> L-Arginine. L-Arginine + H2O <=> L-Citrulline + Ammonia (R00552, EC 3.5.3.6). Catalysed by arginine deiminase: NP048_17420.
- 4-Guanidinobutanamide <=> 4-Guanidinobutanoate. 4-Guanidinobutanamide + H2O <=> 4-Guanidinobutanoate + Ammonia (R03180, EC 3.5.1.4). Catalysed by amidase: NP048_14065.
- L-Arginine <=> D-Arginine (R00567, EC 5.1.1.10). Catalysed by amino-acid racemase: NP048_04790.
- Indole <=> L-Tryptophan. L-Serine + Indole <=> L-Tryptophan + H2O (R00674, EC 4.2.1.20). Catalysed by tryptophan synthase alpha chain: trpA; tryptophan synthase beta chain: trpB; tryptophan synthase beta chain: NP048_08120.
- Pyridoxal phosphate <=> Pyridoxamine phosphate. Pyridoxamine phosphate + H2O + Oxygen <=> Pyridoxal phosphate + Ammonia + Hydrogen peroxide (R00277, EC 1.4.3.5). Catalysed by pyridoxamine 5'-phosphate oxidase: NP048_06030.
- Pyridoxamine phosphate <=> Pyridoxamine. ATP + Pyridoxamine <=> ADP + Pyridoxamine phosphate (R02493, EC 2.7.1.35). Catalysed by pyridoxine kinase: thiD.
- D-Gluconic acid <=> 6-Phospho-D-gluconate. ATP + D-Gluconic acid <=> ADP + 6-Phospho-D-gluconate (R01737, EC 2.7.1.12). Catalysed by gluconokinase: NP048_04035, NP048_16700.
- 2-Dehydro-3-deoxy-D-gluconate <=> (4S)-4,6-Dihydroxy-2,5-dioxohexanoate. 2-Dehydro-3-deoxy-D-gluconate + NAD+ <=> (4S)-4,6-Dihydroxy-2,5-dioxohexanoate + NADH + H+ (R01542, EC 1.1.1.127). Catalysed by 2-dehydro-3-deoxy-D-gluconate 5-dehydrogenase: NP048_15245, NP048_15260.
- O-Phospho-L-serine <=> L-Cysteine. O-Phospho-L-serine + Hydrogen sulfide <=> L-Cysteine + Orthophosphate (R07274, EC 2.5.1.47). Catalysed by cysteine synthase: cysK.
- Androstenedione <=> Androsta-1,4-diene-3,17-dione. Androstenedione + Acceptor <=> Androsta-1,4-diene-3,17-dione + Reduced acceptor (R09884, EC 1.3.99.4). Catalysed by 3-oxosteroid 1-dehydrogenase: NP048_02500.
- Thymine <=> Thymidine. Thymidine + Orthophosphate <=> Thymine + 2-Deoxy-D-ribose 1-phosphate (R01570, EC 2.4.2.4). Catalysed by thymidine phosphorylase: NP048_05230.
- Thymidine <=> dTMP. ATP + Thymidine <=> ADP + dTMP (R01567, EC 2.7.1.21). Catalysed by thymidine kinase: NP048_08445.
- dTTP <=> dTMP. dTTP + H2O <=> dTMP + Diphosphate (R11323, EC 3.6.1.-). Catalysed by nucleoside triphosphate pyrophosphatase: NP048_05280.
- Thymidine <=> dTMP. dTMP + H2O <=> Thymidine + Orthophosphate (R01569, EC 3.1.3.5). Catalysed by 5'-nucleotidase: NP048_15300.
- 3-Oxopimeloyl-CoA <=> Glutaryl-CoA. 3-Oxopimeloyl-CoA + CoA <=> Glutaryl-CoA + Acetyl-CoA (R05586, EC 2.3.1.16). Catalysed by acetyl-CoA acyltransferase: NP048_08590.
- Biotin <=> Biotinyl-5'-AMP. ATP + Biotin <=> Diphosphate + Biotinyl-5'-AMP (R01074, EC 6.3.4.15). Catalysed by BirA family transcriptional regulator, biotin operon repressor / biotin---[acetyl-CoA-carboxylase] ligase: NP048_05310.
- Biotinyl-5'-AMP <=> Holo-[carboxylase]. Biotinyl-5'-AMP + Apo-[carboxylase] <=> AMP + Holo-[carboxylase] (R05145, EC 6.3.4.15). Catalysed by BirA family transcriptional regulator, biotin operon repressor / biotin---[acetyl-CoA-carboxylase] ligase: NP048_05310.
- (S)-Allantoin <=> (R)(-)-Allantoin (R03925, EC 5.1.99.3). Catalysed by allantoin racemase: NP048_08975, NP048_15945.
- Allantoate <=> (S)-Ureidoglycine. Allantoate + H2O <=> (S)-Ureidoglycine + Ammonia + CO2 (R02423, EC 3.5.3.9). Catalysed by allantoate deiminase: NP048_14095.
- Urea <=> Urea-1-carboxylate. ATP + Urea + HCO3- <=> ADP + Orthophosphate + Urea-1-carboxylate (R00774, EC 6.3.4.6). Catalysed by urea/guanidine carboxylase: uca (NP048_03795).
- Urea-1-carboxylate <=> CO2. Urea-1-carboxylate + H2O <=> 2 CO2 + 2 Ammonia (R00005, EC 3.5.1.54). Catalysed by allophanate hydrolase: NP048_03800.
- Urea <=> HCO3-. Urea + 2 H2O <=> HCO3- + 2 Ammonia (R13420, EC 3.5.1.5). Catalysed by urease subunit alpha: NP048_03735, ureC (NP048_08700); urease subunit beta: ureB (NP048_03740), NP048_08695; urease subunit gamma: NP048_03745, NP048_08685.
- HCO3- <=> CO2. HCO3- + H+ <=> CO2 + H2O (R10092, EC 4.2.1.1). Catalysed by carbonic anhydrase: NP048_04955.
- (S)-Ureidoglycine <=> Glycine. (S)-Ureidoglycine + Glyoxylate <=> Glycine + Oxalureate (R10908, EC 2.6.1.112). Catalysed by (S)-ureidoglycine---glyoxylate transaminase: NP048_14090.
- ADP-glucose <=> alpha-Maltose 1-phosphate. ADP-glucose + D-Glucose 1-phosphate <=> ADP + alpha-Maltose 1-phosphate (R11530, EC 2.4.1.342). Catalysed by alpha-maltose-1-phosphate synthase: glgA (NP048_08415).
- alpha-Maltose 1-phosphate <=> Amylose. alpha-Maltose 1-phosphate + Amylose(n) <=> Orthophosphate + Amylose(n+2) (R09994, EC 2.4.99.16). Catalysed by starch synthase (maltosyl-transferring): NP048_05645.
- Starch <=> Dextrin. Starch <=> Dextrin + Maltose (R02112, EC 3.2.1.1). Catalysed by maltose alpha-D-glucosyltransferase / alpha-amylase: treS (NP048_05640).
- Maltodextrin <=> Maltose. Maltodextrin + H2O <=> Maltose (R11262, EC 3.2.1.1). Catalysed by maltose alpha-D-glucosyltransferase / alpha-amylase: treS.
- Maltose <=> D-Glucose. Maltose + H2O <=> 2 D-Glucose (R00028, EC 3.2.1.20). Catalysed by alpha-glucosidase: NP048_11055.
- Maltose <=> alpha,alpha-Trehalose (R01557, EC 5.4.99.16). Catalysed by maltose alpha-D-glucosyltransferase / alpha-amylase: treS.
- Maltose <=> D-Glucose. Amylose + n D-Glucose <=> n Maltose (R05196, EC 2.4.1.25). Catalysed by 4-alpha-glucanotransferase: malQ.
- Maltose <=> alpha-Maltose 1-phosphate. ATP + Maltose <=> ADP + alpha-Maltose 1-phosphate (R09945, EC 2.7.1.175). Catalysed by maltokinase: NP048_05635.
- 4a-Hydroxytetrahydrobiopterin <=> Dihydrobiopterin. 4a-Hydroxytetrahydrobiopterin <=> Dihydrobiopterin + H2O (R04734, EC 4.2.1.96). Catalysed by 4a-hydroxytetrahydrobiopterin dehydratase: NP048_01970, NP048_05010.
- Tetrahydrobiopterin <=> 7,8-Dihydrobiopterin. Tetrahydrobiopterin + NADP+ <=> 7,8-Dihydrobiopterin + NADPH + H+ (R11765, EC 1.5.1.3). Catalysed by dihydrofolate reductase: NP048_07595.
- Naringenin <=> Naringenin 7-O-beta-D-glucoside. Naringenin 7-O-beta-D-glucoside + H2O <=> Naringenin + beta-D-Glucose (R13081, EC 3.2.1.21). Catalysed by beta-glucosidase: NP048_15545; beta-glucosidase: NP048_00935, NP048_05550.
- L-2,4-Diaminobutanoate <=> 1,3-Diaminopropane. L-2,4-Diaminobutanoate <=> 1,3-Diaminopropane + CO2 (R07650, EC 4.1.1.86). Catalysed by L-2,4-diaminobutyrate decarboxylase: NP048_01165.
- (S)-4-Hydroxymandelonitrile <=> Dhurrin. Dhurrin + H2O <=> (S)-4-Hydroxymandelonitrile + beta-D-Glucose (R10035, EC 3.2.1.21). Catalysed by beta-glucosidase: NP048_15545; beta-glucosidase: NP048_00935, NP048_05550.
- Reduced FMN <=> FMN. Reduced FMN + NADP+ <=> FMN + NADPH + H+ (R05706, EC 1.5.1.38). Catalysed by FMN reductase: NP048_14325, NP048_14865.
- 5-Oxoproline <=> L-Glutamate. ATP + 5-Oxoproline + 2 H2O <=> ADP + Orthophosphate + L-Glutamate (R00251, EC 3.5.2.9). Catalysed by 5-oxoprolinase (ATP-hydrolysing) subunit A: NP048_14015.
- Propanoate <=> Propanoyl-CoA. ATP + Propanoate + CoA <=> ADP + Orthophosphate + Propanoyl-CoA (R00920, EC 6.2.1.13). Catalysed by acetate---CoA ligase (ADP-forming): NP048_01860.
- Propanoate <=> Propanoyl-CoA. ATP + Propanoate + CoA <=> AMP + Diphosphate + Propanoyl-CoA (R00925, EC 6.2.1.1). Catalysed by acetyl-CoA synthetase: acs.
- Propanoate <=> Propanoyl phosphate. ATP + Propanoate <=> ADP + Propanoyl phosphate (R01353, EC 2.7.2.1). Catalysed by acetate kinase: NP048_13045.
- D-Tagatose 6-phosphate <=> D-Tagatose 1,6-bisphosphate. D-Tagatose 6-phosphate + ATP <=> D-Tagatose 1,6-bisphosphate + ADP (R03236, EC 2.7.1.11). Catalysed by ATP-dependent phosphofructokinase / diphosphate-dependent phosphofructokinase: NP048_09955, NP048_18100.
- myo-Inositol 4-phosphate <=> myo-Inositol. myo-Inositol 4-phosphate + H2O <=> myo-Inositol + Orthophosphate (R01186, EC 3.1.3.25). Catalysed by myo-inositol-1(or 4)-monophosphatase: NP048_08455.
- Glycerone <=> Glycerone phosphate. Phosphoenolpyruvate + Glycerone <=> Pyruvate + Glycerone phosphate (R01012, EC 2.7.1.121). Catalysed by phosphoenolpyruvate---glycerone phosphotransferase subunit DhaK: dhaK (NP048_07205); phosphoenolpyruvate---glycerone phosphotransferase subunit DhaL: dhaL (NP048_07210); phosphoenolpyruvate---glycerone phosphotransferase subunit DhaM: dhaM (NP048_07215).
